A KEGG organism pathway
Organism: Dickeya solani IPO 2222 (Prokaryotes > Bacteria > Enterobacteria > Dickeya) (part 2 of 2)
Derived from the reference map by orthology, which does not show that the pathway is active here.

Further reactions:
* Uroporphyrinogen III <=> Precorrin 2. 2 S-Adenosyl-L-methionine + Uroporphyrinogen III <=> 2 S-Adenosyl-L-homocysteine + Precorrin 2 (R03194, EC 2.1.1.107). Catalysed by uroporphyrin-III C-methyltransferase / precorrin-2 dehydrogenase / sirohydrochlorin ferrochelatase: A4U42_04495; uroporphyrin-III C-methyltransferase: A4U42_01670; uroporphyrin-III C-methyltransferase: A4U42_07510.
* Precorrin 2 <=> Sirohydrochlorin. Precorrin 2 + NAD+ <=> Sirohydrochlorin + NADH + H+ (R03947, EC 1.3.1.76). Catalysed by uroporphyrin-III C-methyltransferase / precorrin-2 dehydrogenase / sirohydrochlorin ferrochelatase: A4U42_04495.
* Isocitrate <=> Glyoxylate. Isocitrate <=> Succinate + Glyoxylate (R00479, EC 4.1.3.1). Catalysed by isocitrate/methylisocitrate lyase: A4U42_06600.
* 3-Phospho-D-glycerate <=> 3-Phosphonooxypyruvate. 3-Phospho-D-glycerate + NAD+ <=> 3-Phosphonooxypyruvate + NADH + H+ (R01513, EC 1.1.1.95). Catalysed by D-3-phosphoglycerate dehydrogenase / 2-oxoglutarate reductase: A4U42_05935, A4U42_13870.
* Glycerone phosphate <=> Methylglyoxal. Glycerone phosphate <=> Methylglyoxal + Orthophosphate (R01016, EC 4.2.3.3). Catalysed by methylglyoxal synthase: A4U42_02825.
* D-Ribose 5-phosphate <=> 5-Phospho-alpha-D-ribose 1-diphosphate. ATP + D-Ribose 5-phosphate <=> AMP + 5-Phospho-alpha-D-ribose 1-diphosphate (R01049, EC 2.7.6.1). Catalysed by ribose-phosphate pyrophosphokinase: A4U42_19930.
* D-Lysine <=> 6-Amino-2-oxohexanoate. D-Lysine + 2-Oxo acid <=> 6-Amino-2-oxohexanoate + D-Amino acid (R02851, EC 2.6.1.21). Catalysed by D-alanine transaminase: A4U42_02365, A4U42_16015.
* L-Serine <=> O-Acetyl-L-serine. L-Serine + Acetyl-CoA <=> O-Acetyl-L-serine + CoA (R00586, EC 2.3.1.30). Catalysed by serine O-acetyltransferase: cysE (A4U42_09985).
* Hydrogen sulfide + O-Acetyl-L-serine <=> Acetate + L-Cysteine. O-Acetyl-L-serine + Hydrogen sulfide <=> L-Cysteine + Acetate (R00897, EC 2.5.1.47). Catalysed by cysteine synthase: A4U42_13320, A4U42_14570.
* L-Serine <=> 5,10-Methylenetetrahydromethanopterin. L-Serine + 5,6,7,8-Tetrahydromethanopterin <=> 5,10-Methylenetetrahydromethanopterin + Glycine + H2O (R09099, EC 2.1.2.1). Catalysed by glycine hydroxymethyltransferase: A4U42_03235.
* 2-Phospho-D-glycerate <=> 3-Phospho-D-glycerate (R01518, EC 5.4.2.11). Catalysed by 2,3-bisphosphoglycerate-dependent phosphoglycerate mutase: gpmA (A4U42_15470); 2,3-bisphosphoglycerate-dependent phosphoglycerate mutase: A4U42_05895.
* alpha-D-Glucose 6-phosphate <=> beta-D-Fructose 6-phosphate (R02740, EC 5.3.1.9). Catalysed by glucose-6-phosphate isomerase: pgi.
* 4-Hydroxybenzoate <=> Phenol. 4-Hydroxybenzoate <=> Phenol + CO2 (R01238, EC 4.1.1.61). Catalysed by flavin prenyltransferase: A4U42_02000.
* Formate <=> CO2. Formate + NAD+ <=> H+ + CO2 + NADH (R00519, EC 1.17.1.9). Catalysed by formate dehydrogenase iron-sulfur subunit: A4U42_01750; formate dehydrogenase subunit gamma: A4U42_01745.
* S-(Hydroxymethyl)glutathione <=> S-Formylglutathione. S-(Hydroxymethyl)glutathione + NAD+ <=> S-Formylglutathione + NADH + H+ (R06983, EC 1.1.1.284). Catalysed by S-(hydroxymethyl)glutathione dehydrogenase / alcohol dehydrogenase: A4U42_18270.
* S-Formylglutathione <=> Formate. S-Formylglutathione + H2O <=> Formate + Glutathione (R00527, EC 3.1.2.12). Catalysed by S-formylglutathione hydrolase: A4U42_18265.
* D-Gluconic acid <=> 6-Phospho-D-gluconate. ATP + D-Gluconic acid <=> ADP + 6-Phospho-D-gluconate (R01737, EC 2.7.1.12). Catalysed by gluconokinase: idnK (A4U42_07365).
* D-Gluconic acid <=> 2-Keto-D-gluconic acid. D-Gluconic acid + NADP+ <=> 2-Keto-D-gluconic acid + NADPH + H+ (R01739, EC 1.1.1.215). Catalysed by glyoxylate/hydroxypyruvate/2-ketogluconate reductase: A4U42_09330.
* 2-Dehydro-3-deoxy-D-gluconate <=> (4S)-4,6-Dihydroxy-2,5-dioxohexanoate. 2-Dehydro-3-deoxy-D-gluconate + NAD+ <=> (4S)-4,6-Dihydroxy-2,5-dioxohexanoate + NADH + H+ (R01542, EC 1.1.1.127). Catalysed by 2-dehydro-3-deoxy-D-gluconate 5-dehydrogenase: A4U42_20315.
* L-Aspartate 4-semialdehyde <=> (2S,4S)-4-Hydroxy-2,3,4,5-tetrahydrodipicolinate. L-Aspartate 4-semialdehyde + Pyruvate <=> (2S,4S)-4-Hydroxy-2,3,4,5-tetrahydrodipicolinate + H2O (R10147, EC 4.3.3.7). Catalysed by 4-hydroxy-tetrahydrodipicolinate synthase: A4U42_04760, A4U42_05310, A4U42_07270, A4U42_08385, A4U42_14960, A4U42_17065.
* 3-Hydroxypimeloyl-CoA <=> 3-Oxopimeloyl-CoA. 3-Hydroxypimeloyl-CoA + NAD+ <=> 3-Oxopimeloyl-CoA + NADH + H+ (R05305, EC 1.1.1.35). Catalysed by 3-hydroxyacyl-CoA dehydrogenase / enoyl-CoA hydratase / 3-hydroxybutyryl-CoA epimerase: fadJ; 3-hydroxyacyl-CoA dehydrogenase / enoyl-CoA hydratase / 3-hydroxybutyryl-CoA epimerase / enoyl-CoA isomerase: fadB.
* 3-Oxopimeloyl-CoA <=> Glutaryl-CoA. 3-Oxopimeloyl-CoA + CoA <=> Glutaryl-CoA + Acetyl-CoA (R05586, EC 2.3.1.16). Catalysed by acetyl-CoA acyltransferase: A4U42_02145, fadA.
* 5-Hydroxyisourate <=> 5-Hydroxy-2-oxo-4-ureido-2,5-dihydro-1H-imidazole-5-carboxylate. 5-Hydroxyisourate + H2O <=> 5-Hydroxy-2-oxo-4-ureido-2,5-dihydro-1H-imidazole-5-carboxylate (R06601, EC 3.5.2.17). Catalysed by 5-hydroxyisourate hydrolase: A4U42_11690.
* 5-Hydroxy-2-oxo-4-ureido-2,5-dihydro-1H-imidazole-5-carboxylate <=> (S)-Allantoin. 5-Hydroxy-2-oxo-4-ureido-2,5-dihydro-1H-imidazole-5-carboxylate <=> (S)-Allantoin + CO2 (R06604, EC 4.1.1.97). Catalysed by 2-oxo-4-hydroxy-4-carboxy-5-ureidoimidazoline decarboxylase: A4U42_11695.
* (S)-Allantoin <=> Allantoate. (S)-Allantoin + H2O <=> Allantoate (R02425, EC 3.5.2.5). Catalysed by allantoinase: A4U42_04270.
* Ammonia <=> L-Glutamine. ATP + L-Glutamate + Ammonia <=> ADP + Orthophosphate + L-Glutamine (R00253, EC 6.3.1.2). Catalysed by glutamine synthetase: glnA (A4U42_08655).
* Allantoate <=> (S)-Ureidoglycine. Allantoate + H2O <=> (S)-Ureidoglycine + Ammonia + CO2 (R02423, EC 3.5.3.9). Catalysed by allantoate deiminase: A4U42_04205.
* (S)-Allantoin <=> (R)(-)-Allantoin (R03925, EC 5.1.99.3). Catalysed by allantoin racemase: A4U42_04275.
* Urate <=> 5-Hydroxyisourate. Urate + NADH + H+ + Oxygen <=> 5-Hydroxyisourate + NAD+ + H2O (R09514, EC 1.14.13.113). Catalysed by FAD-dependent urate hydroxylase: A4U42_11715.
* 3'-Phosphoadenylyl sulfate <=> Adenylyl sulfate. 3'-Phosphoadenylyl sulfate + H2O <=> Adenylyl sulfate + Orthophosphate (R00508, EC 3.1.3.7). Catalysed by 3'(2'), 5'-bisphosphate nucleotidase: A4U42_04725.
* O-Succinyl-L-homoserine + Hydrogen sulfide <=> L-Homocysteine + Succinate (R01288, EC 2.5.1.48). Catalysed by cystathionine gamma-synthase: A4U42_07855.
* Nitrogen <=> Ammonia. 16 ATP + Nitrogen + 8 Reduced ferredoxin + 8 H+ + 16 H2O <=> 16 Orthophosphate + 16 ADP + 8 Oxidized ferredoxin + 2 Ammonia + Hydrogen (R05185, EC 1.18.6.1). Catalysed by nitrogenase molybdenum-iron protein alpha chain: A4U42_06355; nitrogenase iron protein NifH: nifH; nitrogenase molybdenum-iron protein beta chain: A4U42_06350.
* Thiosulfate <=> Sulfite. Thiosulfate + Cyanide ion <=> Sulfite + Thiocyanate (R01931, EC 2.8.1.1). Catalysed by thiosulfate/3-mercaptopyruvate sulfurtransferase: A4U42_03135; thiosulfate sulfurtransferase: A4U42_07300.
* Parapyruvate <=> Pyruvate. Parapyruvate <=> 2 Pyruvate (R00008, EC 4.1.3.17). Catalysed by 4-hydroxy-4-methyl-2-oxoglutarate aldolase: A4U42_02995, A4U42_16850.
* D-Glucose 1-phosphate <=> UDP-glucose. UTP + D-Glucose 1-phosphate <=> Diphosphate + UDP-glucose (R00289, EC 2.7.7.9). Catalysed by UTP--glucose-1-phosphate uridylyltransferase: A4U42_15705, A4U42_19285.
* UDP-glucose <=> UDP-glucuronate. UDP-glucose + H2O + 2 NAD+ <=> UDP-glucuronate + 2 NADH + 2 H+ (R00286, EC 1.1.1.22). Catalysed by UDPglucose 6-dehydrogenase: A4U42_15700.
* 4-Carboxy-4-hydroxy-2-oxoadipate <=> Pyruvate + Oxaloacetate. 4-Carboxy-4-hydroxy-2-oxoadipate <=> Oxaloacetate + Pyruvate (R00350, EC 4.1.3.17). Catalysed by 4-hydroxy-4-methyl-2-oxoglutarate aldolase: A4U42_02995, A4U42_16850.
* O-Phospho-L-serine <=> L-Serine. O-Phospho-L-serine + H2O <=> L-Serine + Orthophosphate (R00582, EC 3.1.3.3). Catalysed by phosphoserine phosphatase: serB (A4U42_11565).
* (R)-Lactate <=> Pyruvate. (R)-Lactate + NAD+ <=> Pyruvate + NADH + H+ (R00704, EC 1.1.1.28). Catalysed by D-lactate dehydrogenase: A4U42_00220.
* Ethanol <=> Acetaldehyde. Ethanol + NADP+ <=> Acetaldehyde + NADPH + H+ (R00746, EC 1.1.1.2). Catalysed by alcohol dehydrogenase (NADP+): A4U42_10485, A4U42_16585.
* Ethanol <=> Acetaldehyde. Ethanol + NAD+ <=> Acetaldehyde + NADH + H+ (R00754, EC 1.1.1.1). Catalysed by S-(hydroxymethyl)glutathione dehydrogenase / alcohol dehydrogenase: A4U42_18270; acetaldehyde dehydrogenase / alcohol dehydrogenase: A4U42_19300; alcohol dehydrogenase: A4U42_20880.
* D-Fructose 1-phosphate <=> Glycerone phosphate. D-Fructose 1-phosphate <=> Glycerone phosphate + D-Glyceraldehyde (R02568, EC 4.1.2.13). Catalysed by fructose-bisphosphate aldolase, class II: A4U42_05965.
* D-Glucose 1-phosphate <=> alpha-D-Glucose. D-Glucose 1-phosphate + H2O <=> alpha-D-Glucose + Orthophosphate (R00947, EC 3.1.3.10). Catalysed by glucose-1-phosphatase: A4U42_08645.
* alpha-D-Glucose <=> beta-D-Glucose (R01602, EC 5.1.3.3). Catalysed by aldose 1-epimerase: galM (A4U42_15500).
* beta-D-Glucose <=> beta-D-Glucose 6-phosphate. ATP + beta-D-Glucose <=> ADP + beta-D-Glucose 6-phosphate (R01600, EC 2.7.1.2). Catalysed by glucokinase: glk (A4U42_09280).
* alpha-D-Glucose <=> alpha-D-Glucose 6-phosphate. ATP + alpha-D-Glucose <=> ADP + alpha-D-Glucose 6-phosphate (R01786, EC 2.7.1.2). Catalysed by glucokinase: glk.
* D-Glucose 1-phosphate <=> alpha-D-Glucose 6-phosphate (R00959, EC 5.4.2.2). Catalysed by phosphoglucomutase: A4U42_15245.
* Butanal <=> Butanoyl-CoA. Butanal + CoA + NAD+ <=> Butanoyl-CoA + NADH + H+ (R01172, EC 1.2.1.10). Catalysed by acetaldehyde dehydrogenase / alcohol dehydrogenase: A4U42_19300.
* myo-Inositol <=> 2,4,6/3,5-Pentahydroxycyclohexanone. myo-Inositol + NAD+ <=> 2,4,6/3,5-Pentahydroxycyclohexanone + NADH + H+ (R01183, EC 1.1.1.18). Catalysed by myo-inositol 2-dehydrogenase / D-chiro-inositol 1-dehydrogenase: A4U42_12945.
* 2,4,6/3,5-Pentahydroxycyclohexanone <=> 3D-3,5/4-Trihydroxycyclohexane-1,2-dione. 2,4,6/3,5-Pentahydroxycyclohexanone <=> 3D-3,5/4-Trihydroxycyclohexane-1,2-dione + H2O (R02782, EC 4.2.1.44). Catalysed by inosose dehydratase: A4U42_12975.
* 3D-3,5/4-Trihydroxycyclohexane-1,2-dione <=> 5-Deoxy-D-glucuronate. 3D-3,5/4-Trihydroxycyclohexane-1,2-dione + H2O <=> 5-Deoxy-D-glucuronate (R08603, EC 3.7.1.22). Catalysed by 3D-(3,5/4)-trihydroxycyclohexane-1,2-dione acylhydrolase (decyclizing): A4U42_12910.
* 5-Deoxy-D-glucuronate <=> 2-Deoxy-5-keto-D-gluconic acid (R08503, EC 5.3.1.30). Catalysed by 5-deoxy-glucuronate isomerase: A4U42_12980.
* 2-Deoxy-5-keto-D-gluconic acid <=> 2-Deoxy-5-keto-D-gluconic acid 6-phosphate. 2-Deoxy-5-keto-D-gluconic acid + ATP <=> 2-Deoxy-5-keto-D-gluconic acid 6-phosphate + ADP (R05661, EC 2.7.1.92). Catalysed by 5-dehydro-2-deoxygluconokinase: A4U42_12970.
* Benzoyl phosphate <=> Benzoate. Benzoyl phosphate + H2O <=> Benzoate + Orthophosphate (R01421, EC 3.6.1.7). Catalysed by acylphosphatase: A4U42_02805.
* D-Glucuronate <=> D-Fructuronate (R01482, EC 5.3.1.12). Catalysed by glucuronate isomerase: A4U42_02555, A4U42_12020.
* Pyridoxine <=> Pyridoxal. Pyridoxine + NADP+ <=> Pyridoxal + NADPH + H+ (R01708, EC 1.1.1.65). Catalysed by pyridoxine 4-dehydrogenase: A4U42_13705.
* Pyridoxamine <=> Pyridoxal. Pyridoxamine + H2O + Oxygen <=> Pyridoxal + Ammonia + Hydrogen peroxide (R01710, EC 1.4.3.5). Catalysed by pyridoxamine 5'-phosphate oxidase: A4U42_00490.
* Pyridoxine <=> Pyridoxal. Pyridoxine + Oxygen <=> Pyridoxal + Hydrogen peroxide (R01711, EC 1.4.3.5). Catalysed by pyridoxamine 5'-phosphate oxidase: A4U42_00490.
* L-Homoserine <=> O-Phospho-L-homoserine. ATP + L-Homoserine <=> ADP + O-Phospho-L-homoserine (R01771, EC 2.7.1.39). Catalysed by homoserine kinase: A4U42_05865.
* O-Phospho-L-homoserine <=> L-Threonine. O-Phospho-L-homoserine + H2O <=> L-Threonine + Orthophosphate (R01466, EC 4.2.3.1). Catalysed by threonine synthase: A4U42_05860.
* L-Homoserine <=> L-Aspartate 4-semialdehyde. L-Homoserine + NAD+ <=> L-Aspartate 4-semialdehyde + NADH + H+ (R01773, EC 1.1.1.3). Catalysed by bifunctional aspartokinase / homoserine dehydrogenase 1: thrA; bifunctional aspartokinase / homoserine dehydrogenase 2: metL.
* L-Homoserine <=> L-Aspartate 4-semialdehyde. L-Homoserine + NADP+ <=> L-Aspartate 4-semialdehyde + NADPH + H+ (R01775, EC 1.1.1.3). Catalysed by bifunctional aspartokinase / homoserine dehydrogenase 1: thrA; bifunctional aspartokinase / homoserine dehydrogenase 2: metL.
* L-Homoserine <=> O-Succinyl-L-homoserine. Succinyl-CoA + L-Homoserine <=> CoA + O-Succinyl-L-homoserine (R01777, EC 2.3.1.46). Catalysed by homoserine O-acetyltransferase/O-succinyltransferase: A4U42_11105; homoserine O-succinyltransferase/O-acetyltransferase: A4U42_06610.
* Pectin <=> Pectate. Pectin + n H2O <=> n Methanol + Pectate (R02362, EC 3.1.1.11). Catalysed by pectinesterase: A4U42_03265, A4U42_17960.
* Pectate <=> Digalacturonate. Pectate + H2O <=> Digalacturonate + Pectate (R02360, EC 3.2.1.15). Catalysed by polygalacturonase: A4U42_14730.
* Pectate <=> 4-(4-Deoxy-alpha-D-gluc-4-enuronosyl)-D-galacturonate. Pectate <=> 4-(4-Deoxy-alpha-D-gluc-4-enuronosyl)-D-galacturonate + Pectate (R02361, EC 4.2.2.2, 4.2.2.9). Catalysed by pectate lyase: A4U42_03245, A4U42_03250, A4U42_03255, A4U42_07080, A4U42_07085; pectate disaccharide-lyase: A4U42_20320; pectate disaccharide-lyase: A4U42_08850.
* 4-(4-Deoxy-alpha-D-gluc-4-enuronosyl)-D-galacturonate <=> 5-Dehydro-4-deoxy-D-glucuronate. 4-(4-Deoxy-alpha-D-gluc-4-enuronosyl)-D-galacturonate <=> 2 5-Dehydro-4-deoxy-D-glucuronate (R04382, EC 4.2.2.6). Catalysed by oligogalacturonide lyase: A4U42_20430.
* L-Rhamnose <=> L-Rhamnulose (R02437, EC 5.3.1.14). Catalysed by L-rhamnose isomerase: A4U42_11470.
* L-Rhamnulose <=> L-Rhamnulose 1-phosphate. ATP + L-Rhamnulose <=> ADP + L-Rhamnulose 1-phosphate (R03014, EC 2.7.1.5). Catalysed by rhamnulokinase: A4U42_11475.
* L-Rhamnulose 1-phosphate <=> (S)-Lactaldehyde + Glycerone phosphate. L-Rhamnulose 1-phosphate <=> Glycerone phosphate + (S)-Lactaldehyde (R02263, EC 4.1.2.19). Catalysed by rhamnulose-1-phosphate aldolase: A4U42_11465.
* D-Mannonate <=> D-Fructuronate. D-Mannonate + NAD+ <=> D-Fructuronate + NADH + H+ (R02454, EC 1.1.1.57). Catalysed by fructuronate reductase: A4U42_02565, A4U42_12750.
* N-Succinyl-LL-2,6-diaminoheptanedioate <=> LL-2,6-Diaminoheptanedioate. N-Succinyl-LL-2,6-diaminoheptanedioate + H2O <=> Succinate + LL-2,6-Diaminoheptanedioate (R02734, EC 3.5.1.18). Catalysed by succinyl-diaminopimelate desuccinylase: A4U42_04000, A4U42_15000.
* LL-2,6-Diaminoheptanedioate <=> meso-2,6-Diaminoheptanedioate (R02735, EC 5.1.1.7). Catalysed by diaminopimelate epimerase: dapF (A4U42_07480).
* meso-2,6-Diaminoheptanedioate <=> L-Lysine. meso-2,6-Diaminoheptanedioate <=> L-Lysine + CO2 (R00451, EC 4.1.1.20). Catalysed by diaminopimelate decarboxylase: A4U42_04980, A4U42_09660, A4U42_16805.
* Oxamate + Carbamoyl phosphate <=> Oxalureate. Carbamoyl phosphate + Oxamate <=> Orthophosphate + Oxalureate (R02937, EC 2.1.3.5). Catalysed by oxamate carbamoyltransferase: A4U42_04250.
* D-Fructose <=> D-Fructose 1-phosphate. Protein N(pi)-phospho-L-histidine + D-Fructose <=> Protein histidine + D-Fructose 1-phosphate (R03232, EC 2.7.1.202). Catalysed by fructose PTS system EIIBC or EIIC component: A4U42_18185.
* 2-Carboxy-2,5-dihydro-5-oxofuran-2-acetate <=> 3-Carboxy-cis,cis-muconate (R03307, EC 5.5.1.2). Catalysed by 3-carboxy-cis,cis-muconate cycloisomerase: A4U42_09175.
* 2-Carboxy-2,5-dihydro-5-oxofuran-2-acetate <=> 2-Oxo-2,3-dihydrofuran-5-acetate. 2-Carboxy-2,5-dihydro-5-oxofuran-2-acetate <=> 2-Oxo-2,3-dihydrofuran-5-acetate + CO2 (R03470, EC 4.1.1.44). Catalysed by 4-carboxymuconolactone decarboxylase: A4U42_16600.
* 7-Methyl-3-oxo-6-octenoyl-CoA <=> 5-Methylhex-4-enoyl-CoA + Acetyl-CoA. 7-Methyl-3-oxo-6-octenoyl-CoA + CoA <=> 5-Methylhex-4-enoyl-CoA + Acetyl-CoA (R08091, EC 2.3.1.16). Catalysed by acetyl-CoA acyltransferase: A4U42_02145, fadA.
* (2E)-5-Methylhexa-2,4-dienoyl-CoA <=> 3-Hydroxy-5-methylhex-4-enoyl-CoA. (2E)-5-Methylhexa-2,4-dienoyl-CoA + H2O <=> 3-Hydroxy-5-methylhex-4-enoyl-CoA (R08093, EC 4.2.1.17). Catalysed by 3-hydroxyacyl-CoA dehydrogenase / enoyl-CoA hydratase / 3-hydroxybutyryl-CoA epimerase: fadJ; 3-hydroxyacyl-CoA dehydrogenase / enoyl-CoA hydratase / 3-hydroxybutyryl-CoA epimerase / enoyl-CoA isomerase: fadB.
* 3-Hydroxy-5-methylhex-4-enoyl-CoA <=> 5-Methyl-3-oxo-4-hexenoyl-CoA. 3-Hydroxy-5-methylhex-4-enoyl-CoA + NAD+ <=> 5-Methyl-3-oxo-4-hexenoyl-CoA + NADH + H+ (R08094, EC 1.1.1.35). Catalysed by 3-hydroxyacyl-CoA dehydrogenase / enoyl-CoA hydratase / 3-hydroxybutyryl-CoA epimerase: fadJ; 3-hydroxyacyl-CoA dehydrogenase / enoyl-CoA hydratase / 3-hydroxybutyryl-CoA epimerase / enoyl-CoA isomerase: fadB.
* 5-Methyl-3-oxo-4-hexenoyl-CoA <=> 3-Methylcrotonyl-CoA. 5-Methyl-3-oxo-4-hexenoyl-CoA + CoA <=> 3-Methylcrotonyl-CoA + Acetyl-CoA (R08095, EC 2.3.1.16). Catalysed by acetyl-CoA acyltransferase: A4U42_02145, fadA.
* O-Phospho-L-serine <=> 3-Phosphonooxypyruvate. O-Phospho-L-serine + 2-Oxoglutarate <=> 3-Phosphonooxypyruvate + L-Glutamate (R04173, EC 2.6.1.52). Catalysed by phosphoserine aminotransferase: A4U42_09210, A4U42_18610.
* 2,3,4,5-Tetrahydrodipicolinate <=> (2S,4S)-4-Hydroxy-2,3,4,5-tetrahydrodipicolinate. 2,3,4,5-Tetrahydrodipicolinate + NAD+ + H2O <=> (2S,4S)-4-Hydroxy-2,3,4,5-tetrahydrodipicolinate + NADH + H+ (R04198, EC 1.17.1.8). Catalysed by 4-hydroxy-tetrahydrodipicolinate reductase: A4U42_05770.
* 2,3,4,5-Tetrahydrodipicolinate <=> (2S,4S)-4-Hydroxy-2,3,4,5-tetrahydrodipicolinate. 2,3,4,5-Tetrahydrodipicolinate + NADP+ + H2O <=> (2S,4S)-4-Hydroxy-2,3,4,5-tetrahydrodipicolinate + NADPH + H+ (R04199, EC 1.17.1.8). Catalysed by 4-hydroxy-tetrahydrodipicolinate reductase: A4U42_05770.
* Protoanemonin <=> cis-Acetylacrylate. Protoanemonin + H2O <=> cis-Acetylacrylate (R05510, EC 3.1.1.45). Catalysed by carboxymethylenebutenolidase: A4U42_10010, A4U42_10740.
* 2,3,4,5-Tetrahydrodipicolinate <=> N-Succinyl-2-L-amino-6-oxoheptanedioate. Succinyl-CoA + 2,3,4,5-Tetrahydrodipicolinate + H2O <=> CoA + N-Succinyl-2-L-amino-6-oxoheptanedioate (R04365, EC 2.3.1.117). Catalysed by 2,3,4,5-tetrahydropyridine-2,6-dicarboxylate N-succinyltransferase: dapD (A4U42_13945).
* N-Succinyl-LL-2,6-diaminoheptanedioate <=> N-Succinyl-2-L-amino-6-oxoheptanedioate. N-Succinyl-LL-2,6-diaminoheptanedioate + 2-Oxoglutarate <=> N-Succinyl-2-L-amino-6-oxoheptanedioate + L-Glutamate (R04475, EC 2.6.1.17). Catalysed by acetylornithine/N-succinyldiaminopimelate aminotransferase: argD (A4U42_07035).
* cis-4-Carboxymethylenebut-2-en-4-olide <=> 2-Maleylacetate. cis-4-Carboxymethylenebut-2-en-4-olide + H2O <=> 2-Maleylacetate (R03893, EC 3.1.1.45). Catalysed by carboxymethylenebutenolidase: A4U42_10010, A4U42_10740.
* trans-3-Chloro-2-propene-1-ol <=> trans-3-Chloroallyl aldehyde. trans-3-Chloro-2-propene-1-ol + NAD+ <=> trans-3-Chloroallyl aldehyde + NADH + H+ (R05233, EC 1.1.1.1). Catalysed by S-(hydroxymethyl)glutathione dehydrogenase / alcohol dehydrogenase: A4U42_18270; acetaldehyde dehydrogenase / alcohol dehydrogenase: A4U42_19300; alcohol dehydrogenase: A4U42_20880.
* cis-3-Chloro-2-propene-1-ol <=> cis-3-Chloroallyl aldehyde. cis-3-Chloro-2-propene-1-ol + NAD+ <=> cis-3-Chloroallyl aldehyde + NADH + H+ (R05234, EC 1.1.1.1). Catalysed by S-(hydroxymethyl)glutathione dehydrogenase / alcohol dehydrogenase: A4U42_18270; acetaldehyde dehydrogenase / alcohol dehydrogenase: A4U42_19300; alcohol dehydrogenase: A4U42_20880.
* Benzoylacetyl-CoA <=> Benzoyl-CoA. Benzoylacetyl-CoA + CoA <=> Benzoyl-CoA + Acetyl-CoA (R05506, EC 2.3.1.16). Catalysed by acetyl-CoA acyltransferase: A4U42_02145, fadA.
* cis-2-Chloro-4-carboxymethylenebut-2-en-1,4-olide <=> 2-Chloromaleylacetate. cis-2-Chloro-4-carboxymethylenebut-2-en-1,4-olide + H2O <=> 2-Chloromaleylacetate (R05511, EC 3.1.1.45). Catalysed by carboxymethylenebutenolidase: A4U42_10010, A4U42_10740.
* trans-4-Carboxymethylenebut-2-en-4-olide <=> 2-Maleylacetate. trans-4-Carboxymethylenebut-2-en-4-olide + H2O <=> 2-Maleylacetate (R06838, EC 3.1.1.45). Catalysed by carboxymethylenebutenolidase: A4U42_10010, A4U42_10740.
* Urea-1-carboxylate <=> CO2. Urea-1-carboxylate + H2O <=> 2 CO2 + 2 Ammonia (R00005, EC 3.5.1.54). Catalysed by allophanate hydrolase: A4U42_20025.
* D-Mannonate <=> 2-Dehydro-3-deoxy-D-gluconate. D-Mannonate <=> 2-Dehydro-3-deoxy-D-gluconate + H2O (R05606, EC 4.2.1.8). Catalysed by mannonate dehydratase: A4U42_08425; mannonate dehydratase: A4U42_02550.
* Limonene-1,2-epoxide <=> Limonene-1,2-diol. Limonene-1,2-epoxide + H2O <=> Limonene-1,2-diol (R05784, EC 3.3.2.8). Catalysed by limonene-1,2-epoxide hydrolase: A4U42_16375.
* 2,5-Dichloro-carboxymethylenebut-2-en-4-olide <=> 2,5-Dichloro-4-oxohex-2-enedioate. 2,5-Dichloro-carboxymethylenebut-2-en-4-olide + H2O <=> 2,5-Dichloro-4-oxohex-2-enedioate (R06835, EC 3.1.1.45). Catalysed by carboxymethylenebutenolidase: A4U42_10010, A4U42_10740.
* 1-Hydroxymethylnaphthalene <=> 1-Naphthaldehyde. 1-Hydroxymethylnaphthalene + NAD+ <=> 1-Naphthaldehyde + NADH + H+ (R06917, EC 1.1.1.1). Catalysed by S-(hydroxymethyl)glutathione dehydrogenase / alcohol dehydrogenase: A4U42_18270; acetaldehyde dehydrogenase / alcohol dehydrogenase: A4U42_19300; alcohol dehydrogenase: A4U42_20880.
* (2-Naphthyl)methanol <=> 2-Naphthaldehyde. (2-Naphthyl)methanol + NAD+ <=> 2-Naphthaldehyde + NADH + H+ (R06927, EC 1.1.1.1). Catalysed by S-(hydroxymethyl)glutathione dehydrogenase / alcohol dehydrogenase: A4U42_18270; acetaldehyde dehydrogenase / alcohol dehydrogenase: A4U42_19300; alcohol dehydrogenase: A4U42_20880.
* Phenylacetonitrile <=> Phenylacetic acid. Phenylacetonitrile + 2 H2O <=> Phenylacetic acid + Ammonia (R07855, EC 3.5.5.1). Catalysed by nitrilase: A4U42_18890.
* Benzonitrile <=> Benzoate. Benzonitrile + 2 H2O <=> Benzoate + Ammonia (R05591, EC 3.5.5.1). Catalysed by nitrilase: A4U42_18890.
* Trinitrotoluene <=> 4-Hydroxylamino-2,6-dinitrotoluene. Trinitrotoluene + 2 NADPH + 2 H+ <=> 4-Hydroxylamino-2,6-dinitrotoluene + 2 NADP+ + H2O (R08014, EC 1.-.-.-). Catalysed by nitroreductase: A4U42_18385.
* 2,4-Diamino-6-nitrotoluene <=> 2,4-Diamino-6-hydroxylaminotoluene (R08034, EC 1.12.99.6). Catalysed by hydrogenase large subunit: A4U42_01815; hydrogenase small subunit: A4U42_01830.
* Trinitrotoluene <=> 4-Hydroxylamino-2,6-dinitrotoluene. Trinitrotoluene + 2 NADH + 2 H+ <=> 4-Hydroxylamino-2,6-dinitrotoluene + 2 NAD+ + H2O (R08017, EC 1.-.-.-). Catalysed by nitroreductase: A4U42_18385.
* Trinitrotoluene <=> 2-Hydroxylamino-4,6-dinitrotoluene. Trinitrotoluene + 2 NADH + 2 H+ <=> 2-Hydroxylamino-4,6-dinitrotoluene + 2 NAD+ + H2O (R08042, EC 1.-.-.-). Catalysed by nitroreductase: A4U42_18385.
* 5-Fluoromuconolactone <=> 2-Maleylacetate. 5-Fluoromuconolactone + H2O <=> 2-Maleylacetate + Hydrofluoric acid (R08120, EC 3.1.1.45). Catalysed by carboxymethylenebutenolidase: A4U42_10010, A4U42_10740.
* 4-Fluoromuconolactone <=> 2-Maleylacetate. 4-Fluoromuconolactone + H2O <=> 2-Maleylacetate + Hydrofluoric acid (R08121, EC 3.1.1.45). Catalysed by carboxymethylenebutenolidase: A4U42_10010, A4U42_10740.
* 2,3,5-Trichlorodienelactone <=> 2,3,5-Trichloromaleylacetate. 2,3,5-Trichlorodienelactone + H2O <=> 2,3,5-Trichloromaleylacetate (R09136, EC 3.1.1.45). Catalysed by carboxymethylenebutenolidase: A4U42_10010, A4U42_10740.
* 3-Chloro-2-methyldienelactone <=> 3-Chloro-2-methylmaleylacetate. 3-Chloro-2-methyldienelactone + H2O <=> 3-Chloro-2-methylmaleylacetate (R09220, EC 3.1.1.45). Catalysed by carboxymethylenebutenolidase: A4U42_10010, A4U42_10740.
* 2-Chloro-5-methyl-cis-dienelactone <=> 2-Chloro-5-methylmaleylacetate. 2-Chloro-5-methyl-cis-dienelactone + H2O <=> 2-Chloro-5-methylmaleylacetate (R09222, EC 3.1.1.45). Catalysed by carboxymethylenebutenolidase: A4U42_10010, A4U42_10740.
* (4S)-Limonene-1,2-epoxide <=> (1R,2R,4S)-Limonene-1,2-diol. (4S)-Limonene-1,2-epoxide + H2O <=> (1R,2R,4S)-Limonene-1,2-diol (R09387, EC 3.3.2.8). Catalysed by limonene-1,2-epoxide hydrolase: A4U42_16375.
* 1D-chiro-Inositol <=> 1-Keto-D-chiro-inositol. 1D-chiro-Inositol + NAD+ <=> 1-Keto-D-chiro-inositol + NADH + H+ (R09951, EC 1.1.1.369). Catalysed by myo-inositol 2-dehydrogenase / D-chiro-inositol 1-dehydrogenase: A4U42_12945.
* Methanesulfonic acid <=> Sulfite. Methanesulfonic acid + Reduced FMN + Oxygen <=> FMN + Sulfite + H2O + Formaldehyde (R10206, EC 1.14.14.34, 1.14.14.5). Catalysed by FMN reductase: A4U42_00715; alkanesulfonate monooxygenase: A4U42_00725.
* Oxamate <=> Ammonia + Oxalate. Oxamate + H2O <=> Oxalate + Ammonia (R11617, EC 3.5.1.126). Catalysed by oxamate amidohydrolase: A4U42_04240.
* 3,24-Dioxocholest-4-en-26-oyl-CoA <=> 3-Oxochol-4-en-24-oyl-CoA. 3,24-Dioxocholest-4-en-26-oyl-CoA + CoA <=> 3-Oxochol-4-en-24-oyl-CoA + Propanoyl-CoA (R13467, EC 2.3.1.16). Catalysed by acetyl-CoA acyltransferase: A4U42_02145, fadA.
* 3,22-Dioxochol-4-en-24-oyl-CoA <=> 3-Oxopregnene-20-carboxyl-CoA. 3,22-Dioxochol-4-en-24-oyl-CoA + CoA <=> 3-Oxopregnene-20-carboxyl-CoA + Acetyl-CoA (R13471, EC 2.3.1.16). Catalysed by acetyl-CoA acyltransferase: A4U42_02145, fadA.
* 3-[(3aS,4S,5R,7aS)-5-Hydroxy-7a-methyl-1-oxooctahydro-1H-inden-4-yl]-3-oxopropanoyl-CoA <=> (3aS,4S,5R,7aS)-5-Hydroxy-7a-methyl-1-oxooctahydro-1H-indene-4-carboxyl-CoA + Acetyl-CoA. 3-[(3aS,4S,5R,7aS)-5-Hydroxy-7a-methyl-1-oxooctahydro-1H-inden-4-yl]-3-oxopropanoyl-CoA + CoA <=> (3aS,4S,5R,7aS)-5-Hydroxy-7a-methyl-1-oxooctahydro-1H-indene-4-carboxyl-CoA + Acetyl-CoA (R13479, EC 2.3.1.16). Catalysed by acetyl-CoA acyltransferase: A4U42_02145, fadA.
* 9-Carboxy-6-methyl-3,7-dioxononanoyl-CoA <=> 7-Carboxy-4-methyl-5-oxoheptanoyl-CoA. 9-Carboxy-6-methyl-3,7-dioxononanoyl-CoA + CoA <=> 7-Carboxy-4-methyl-5-oxoheptanoyl-CoA + Acetyl-CoA (R13483, EC 2.3.1.16). Catalysed by acetyl-CoA acyltransferase: A4U42_02145, fadA.
* Guanidine <=> Carboxyguanidine. ATP + Guanidine + HCO3- <=> ADP + Orthophosphate + Carboxyguanidine (R13626, EC 6.3.4.26). Catalysed by urea/guanidine carboxylase: A4U42_09390, A4U42_20020.

Other genes on the map:
* A4U42_20310: 5-dehydro-4-deoxy-D-glucuronate isomerase [K01815; EC 5.3.1.17]
* A4U42_03155: 2Fe-2S ferredoxin [K04755]
* A4U42_20305: pectin degradation protein [K26933; EC 4.2.99.25]

This pathway is Microbial metabolism in diverse environments - Dickeya solani IPO 2222.
KEGG pathway dso01120

Modules complete in this genome:
* Pentose phosphate pathway (Pentose phosphate cycle) (M00004)
* Pentose phosphate pathway, oxidative phase, glucose-6P => ribulose-5P (M00006)
* Pentose phosphate pathway, non-oxidative phase, fructose-6P => ribose-5P (M00007)
* Assimilatory sulfate reduction, sulfate => H2S (M00176)
* Assimilatory nitrate reduction, nitrate => ammonia (M00531)
* Galacturonate degradation, bacteria, galacturonate => pyruvate + glyceraldehyde-3P (M00631)
* Phosphate acetyltransferase-acetate kinase pathway, acetyl-CoA => acetate (M00579)
* CAM (Crassulacean acid metabolism), dark (M00168)
* Nitrogen fixation, nitrogen => ammonia (M00175)
